A KEGG organism pathway
Organism: Mycobacterium tuberculosis Haarlem (Prokaryotes > Bacteria > Actinomycetota > Mycobacterium)
Derived from the reference map by orthology, which does not show that the pathway is active here.

## Reactions
  L-Tyrosine <=> 3-(4-Hydroxyphenyl)pyruvate. L-Tyrosine + 2-Oxoglutarate <=> 3-(4-Hydroxyphenyl)pyruvate + L-Glutamate (R00734, EC 2.6.1.9). Catalysed by histidinol-phosphate aminotransferase: TBHG_03710, TBHG_02184, TBHG_01561.
  3,4-Dihydroxyphenylacetate => Homovanillate. S-Adenosyl-L-methionine + 3,4-Dihydroxyphenylacetate <=> S-Adenosyl-L-homocysteine + Homovanillate (R03304, EC 2.1.1.6). Catalysed by catechol O-methyltransferase: TBHG_01661.
  Tyramine => 4-Hydroxyphenylacetaldehyde. Tyramine + H2O + Oxygen <=> 4-Hydroxyphenylacetaldehyde + Ammonia + Hydrogen peroxide (R02382, EC 1.4.3.4). Catalysed by monoamine oxidase: TBHG_03102.
  Succinate semialdehyde => Succinate. Succinate semialdehyde + NAD+ + H2O <=> Succinate + NADH + H+ (R00713, EC 1.2.1.16). Catalysed by succinate-semialdehyde dehydrogenase / glutarate-semialdehyde dehydrogenase: TBHG_00234, TBHG_01688.
  Succinate semialdehyde => Succinate. Succinate semialdehyde + NADP+ + H2O <=> Succinate + NADPH + H+ (R00714, EC 1.2.1.16, 1.2.1.79). Catalysed by succinate-semialdehyde dehydrogenase / glutarate-semialdehyde dehydrogenase: TBHG_00234, TBHG_01688.
  Dopamine => 3,4-Dihydroxyphenylacetaldehyde. Dopamine + H2O + Oxygen <=> 3,4-Dihydroxyphenylacetaldehyde + Ammonia + Hydrogen peroxide (R04300, EC 1.4.3.4). Catalysed by monoamine oxidase: TBHG_03102.
  Dopamine => 3-Methoxytyramine. S-Adenosyl-L-methionine + Dopamine <=> S-Adenosyl-L-homocysteine + 3-Methoxytyramine (R04301, EC 2.1.1.6). Catalysed by catechol O-methyltransferase: TBHG_01661.
  3-Methoxytyramine => 3-Methoxy-4-hydroxyphenylacetaldehyde. 3-Methoxytyramine + H2O + Oxygen <=> 3-Methoxy-4-hydroxyphenylacetaldehyde + Hydrogen peroxide + Ammonia (R04890, EC 1.4.3.4). Catalysed by monoamine oxidase: TBHG_03102.
  L-Noradrenaline => 3,4-Dihydroxymandelaldehyde. L-Noradrenaline + H2O + Oxygen <=> 3,4-Dihydroxymandelaldehyde + Ammonia + Hydrogen peroxide (R02532, EC 1.4.3.4). Catalysed by monoamine oxidase: TBHG_03102.
  3,4-Dihydroxymandelate <=> 3-Methoxy-4-hydroxymandelate. S-Adenosyl-L-methionine + 3,4-Dihydroxymandelate <=> S-Adenosyl-L-homocysteine + 3-Methoxy-4-hydroxymandelate (R04887, EC 2.1.1.6). Catalysed by catechol O-methyltransferase: TBHG_01661.
  L-Noradrenaline => L-Normetanephrine. S-Adenosyl-L-methionine + L-Noradrenaline <=> S-Adenosyl-L-homocysteine + L-Normetanephrine (R02534, EC 2.1.1.6). Catalysed by catechol O-methyltransferase: TBHG_01661.
  L-Normetanephrine => 3-Methoxy-4-hydroxyphenylglycolaldehyde. L-Normetanephrine + H2O + Oxygen <=> 3-Methoxy-4-hydroxyphenylglycolaldehyde + Ammonia + Hydrogen peroxide (R04893, EC 1.4.3.4). Catalysed by monoamine oxidase: TBHG_03102.
  L-Adrenaline => 3,4-Dihydroxymandelaldehyde. L-Adrenaline + H2O + Oxygen <=> 3,4-Dihydroxymandelaldehyde + Methylamine + Hydrogen peroxide (R02919, EC 1.4.3.4). Catalysed by monoamine oxidase: TBHG_03102.
  L-Adrenaline => L-Metanephrine. S-Adenosyl-L-methionine + L-Adrenaline <=> S-Adenosyl-L-homocysteine + L-Metanephrine (R02920, EC 2.1.1.6). Catalysed by catechol O-methyltransferase: TBHG_01661.
  L-Metanephrine => 3-Methoxy-4-hydroxyphenylglycolaldehyde. L-Metanephrine + H2O + Oxygen <=> 3-Methoxy-4-hydroxyphenylglycolaldehyde + Hydrogen peroxide + Methylamine (R04894, EC 1.4.3.4). Catalysed by monoamine oxidase: TBHG_03102.
  3,4-Dihydroxyphenylethyleneglycol <=> 3,4-Dihydroxymandelaldehyde. 3,4-Dihydroxyphenylethyleneglycol + NAD+ <=> 3,4-Dihydroxymandelaldehyde + NADH + H+ (R04880, EC 1.1.1.1). Catalysed by alcohol dehydrogenase: TBHG_01512; S-(hydroxymethyl)glutathione dehydrogenase / alcohol dehydrogenase: TBHG_00753; alcohol dehydrogenase, propanol-preferring: TBHG_01817.
  3,4-Dihydroxyphenylethyleneglycol => 3-Methoxy-4-hydroxyphenylethyleneglycol. S-Adenosyl-L-methionine + 3,4-Dihydroxyphenylethyleneglycol <=> S-Adenosyl-L-homocysteine + 3-Methoxy-4-hydroxyphenylethyleneglycol (R04881, EC 2.1.1.6). Catalysed by catechol O-methyltransferase: TBHG_01661.

The pathway described above: Tyrosine metabolism - Mycobacterium tuberculosis Haarlem
KEGG pathway mtul00350
Class: Metabolism > Amino acid metabolism
